SRR9222194.asm1 (Gibbons-Lab/2021_microbiome_course_data): Aromatic Compound degradation
Organism: an organism or community that the file does not name
6 reactions and 5 genes.
The model file names no subsystems; reactions are grouped by the subsystem or pathway that their identifiers have in BiGG, VMH, KEGG or MetaCyc, so a group may be only a fragment of its pathway.

1. Benzaldehyde dehydrogenase (BZDH), EC 1.2.1.28, 1.2.1.29
   Benzaldehyde + H2O + NAD+ ⇌ Benzoate + 2 H+ + NADH  (cytosol)
   Genes: k141_552_103

2. Benzoate CoA ligase (BCOALIG), EC 6.2.1.25
   ATP + Benzoate + CoA + 4 H+ → AMP + Benzoyl-CoA + Diphosphate  (cytosol)
   Genes: k141_681_194

3. Benzoylsuccinyl-CoA thiolase (BSCT)
   CoA + 4 H+ + O-Succinylbenzoyl-CoA ⇌ Benzoyl-CoA + Succinyl-CoA  (cytosol)

4. Benzylsuccinate synthase (BZSS), EC 4.1.99.11
   Fumarate + Toluene ⇌ Benzylsuccinate  (cytosol)
   Genes: k141_650_51 and k141_650_52

5. 2-[hydroxy(phenyl)methyl]-succinyl-CoA dehydrogenase (HMPSCD)
   (Hydroxymethylphenyl)succinyl-CoA + NAD+ ⇌ H+ + NADH + O-Succinylbenzoyl-CoA  (cytosol)
   Genes: k141_258_72

6. 4-hydroxybenzaldehyde dehydrogenase (VNDH_2), EC 1.2.1.28, 1.2.1.64
   4-Hydroxybenzaldehyde + H2O + NAD+ ⇌ 4-Hydroxybenzoate + 2 H+ + NADH  (cytosol)
   Genes: k141_552_103

Genes: k141_681_194, k141_552_103, k141_650_51, k141_650_52, k141_258_72